A KEGG organism pathway
Organism: Staphylococcus epidermidis RP62A (MRSE) (Prokaryotes > Bacteria > Bacilli > Staphylococcus) (part 2 of 6)
Genes are placed on KEGG's reference pathway by orthology. The organism may not use every step.

[Reaction sequence 9]
Step 3: 5-Amino-6-(5'-phosphoribosylamino)uracil <=> 5-Amino-6-(5'-phospho-D-ribitylamino)uracil. 5-Amino-6-(5'-phospho-D-ribitylamino)uracil + NADP+ <=> 5-Amino-6-(5'-phosphoribosylamino)uracil + NADPH + H+ (R03458, EC 1.1.1.193). Catalysed by diaminohydroxyphosphoribosylaminopyrimidine deaminase / 5-amino-6-(5-phosphoribosylamino)uracil reductase: ribD.
Step 4: 5-Amino-6-(5'-phospho-D-ribitylamino)uracil <=> 5-Amino-6-(1-D-ribitylamino)uracil. 5-Amino-6-(5'-phospho-D-ribitylamino)uracil + H2O <=> 5-Amino-6-(1-D-ribitylamino)uracil + Orthophosphate (R07280, EC 3.1.3.104). Catalysed by 5-amino-6-(5-phospho-D-ribitylamino)uracil phosphatase: SERP0561.
Step 5: New starting compound: D-Ribulose 5-phosphate <=> L-3,4-Dihydroxybutan-2-one 4-phosphate. D-Ribulose 5-phosphate <=> L-3,4-Dihydroxybutan-2-one 4-phosphate + Formate (R07281, EC 4.1.99.12). Catalysed by 3,4-dihydroxy 2-butanone 4-phosphate synthase / GTP cyclohydrolase II: ribBA.
Step 6: 5-Amino-6-(1-D-ribitylamino)uracil + L-3,4-Dihydroxybutan-2-one 4-phosphate <=> 6,7-Dimethyl-8-(D-ribityl)lumazine. 5-Amino-6-(1-D-ribitylamino)uracil + L-3,4-Dihydroxybutan-2-one 4-phosphate <=> 6,7-Dimethyl-8-(D-ribityl)lumazine + 2 H2O + Orthophosphate (R04457, EC 2.5.1.78). Catalysed by 6,7-dimethyl-8-ribityllumazine synthase: ribH (SERP1325).
Step 7: 6,7-Dimethyl-8-(D-ribityl)lumazine <=> Riboflavin. 2 6,7-Dimethyl-8-(D-ribityl)lumazine <=> Riboflavin + 5-Amino-6-(1-D-ribitylamino)uracil (R00066, EC 2.5.1.9). Catalysed by riboflavin synthase: ribE (SERP1327).
Step 8: Riboflavin <=> FMN. ATP + Riboflavin <=> ADP + FMN (R00549, EC 2.7.1.26). Catalysed by riboflavin kinase / FMN adenylyltransferase: ribF (SERP0839).
Step 9: FMN <=> FAD. ATP + FMN <=> Diphosphate + FAD (R00161, EC 2.7.7.2). Catalysed by riboflavin kinase / FMN adenylyltransferase: ribF.

[Reaction sequence 10]
Step 1: Oxaloacetate <=> Phosphoenolpyruvate. ATP + Oxaloacetate <=> ADP + Phosphoenolpyruvate + CO2 (R00341, EC 4.1.1.49). Catalysed by phosphoenolpyruvate carboxykinase (ATP): pckA (SERP1353).
Step 2: Phosphoenolpyruvate <=> 2-Phospho-D-glycerate. Reaction R00658 (eno), as in step 9 of reaction sequence 7.
Step 3: 2-Phospho-D-glycerate <=> 3-Phospho-D-glycerate. Reaction R01518 (SERP0052, gpm, pgm), as in step 8 of reaction sequence 7.
Step 4: 3-Phospho-D-glycerate <=> 3-Phospho-D-glyceroyl phosphate. Reaction R01512 (pgk), as in step 7 of reaction sequence 7.
Step 5: 3-Phospho-D-glyceroyl phosphate <=> D-Glyceraldehyde 3-phosphate. Reaction R01061 (gapA-1, gapA-2), as in step 6 of reaction sequence 7. Alternatively: Reaction R01063 (gapA-2), as in step 6 of reaction sequence 7.
Step 6: D-Glyceraldehyde 3-phosphate <=> Glycerone phosphate. Reaction R01015 (tpiA), as in step 5 of reaction sequence 7.
Step 7: Glycerone phosphate + D-Glyceraldehyde 3-phosphate <=> D-Fructose 1,6-bisphosphate. Reaction R01068 (fdaB, fbaA), as in step 4 of reaction sequence 7.
Step 8: D-Fructose 1,6-bisphosphate <=> D-Fructose 6-phosphate. D-Fructose 1,6-bisphosphate + H2O <=> D-Fructose 6-phosphate + Orthophosphate (R00762, EC 3.1.3.11). Catalysed by fructose-1,6-bisphosphatase III: SERP2076.

[Reaction sequence 11]
Step 1: Chorismate <=> Isochorismate (R01717, EC 5.4.4.2). Catalysed by menaquinone-specific isochorismate synthase: SERP0629.
Step 2: Isochorismate <=> 2-Succinyl-5-enolpyruvyl-6-hydroxy-3-cyclohexene-1-carboxylate. Isochorismate + 2-Oxoglutarate <=> 2-Succinyl-5-enolpyruvyl-6-hydroxy-3-cyclohexene-1-carboxylate + CO2 (R08165, EC 2.2.1.9). Catalysed by 2-succinyl-5-enolpyruvyl-6-hydroxy-3-cyclohexene-1-carboxylate synthase: menD (SERP0630).
Step 3: 2-Succinyl-5-enolpyruvyl-6-hydroxy-3-cyclohexene-1-carboxylate <=> (1R,6R)-6-Hydroxy-2-succinylcyclohexa-2,4-diene-1-carboxylate. 2-Succinyl-5-enolpyruvyl-6-hydroxy-3-cyclohexene-1-carboxylate <=> (1R,6R)-6-Hydroxy-2-succinylcyclohexa-2,4-diene-1-carboxylate + Pyruvate (R08166, EC 4.2.99.20). Catalysed by 2-succinyl-6-hydroxy-2,4-cyclohexadiene-1-carboxylate synthase: SERP0631.
Step 4: (1R,6R)-6-Hydroxy-2-succinylcyclohexa-2,4-diene-1-carboxylate <=> 2-Succinylbenzoate. 2-Succinylbenzoate + H2O <=> (1R,6R)-6-Hydroxy-2-succinylcyclohexa-2,4-diene-1-carboxylate (R04031, EC 4.2.1.113). Catalysed by o-succinylbenzoate synthase: SERP1357.
Step 5: 2-Succinylbenzoate <=> 2-Succinylbenzoyl-CoA. ATP + 2-Succinylbenzoate + CoA <=> AMP + Diphosphate + 2-Succinylbenzoyl-CoA (R04030, EC 6.2.1.26). Catalysed by o-succinylbenzoate---CoA ligase: menE (SERP1358).
Step 6: 2-Succinylbenzoyl-CoA <=> 1,4-Dihydroxy-2-naphthoyl-CoA. 2-Succinylbenzoyl-CoA <=> 1,4-Dihydroxy-2-naphthoyl-CoA + H2O (R07263, EC 4.1.3.36). Catalysed by naphthoate synthase: menB (SERP0632).
Step 7: 1,4-Dihydroxy-2-naphthoyl-CoA <=> 1,4-Dihydroxy-2-naphthoate. 1,4-Dihydroxy-2-naphthoyl-CoA + H2O <=> 1,4-Dihydroxy-2-naphthoate + CoA (R07262, EC 3.1.2.28). Catalysed by 1,4-dihydroxy-2-naphthoyl-CoA hydrolase: SERP0530.
Step 8: 1,4-Dihydroxy-2-naphthoate + all-trans-Polyprenyl diphosphate <=> Demethylmenaquinol. all-trans-Polyprenyl diphosphate + 1,4-Dihydroxy-2-naphthoate <=> Demethylmenaquinol + Diphosphate + CO2 (R10757, EC 2.5.1.74). Catalysed by 1,4-dihydroxy-2-naphthoate polyprenyltransferase: menA (SERP0627).
Step 9: Demethylmenaquinol <=> Menaquinol. Demethylmenaquinol + S-Adenosyl-L-methionine <=> Menaquinol + S-Adenosyl-L-homocysteine (R09736, EC 2.1.1.163). Catalysed by demethylmenaquinone methyltransferase / 2-methoxy-6-polyprenyl-1,4-benzoquinol methylase: SERP1039.

[Reaction sequence 12]
Step 1: L-Glutamyl-tRNA(Glu) <=> (S)-4-Amino-5-oxopentanoate. L-Glutamyl-tRNA(Glu) + NADPH + H+ <=> (S)-4-Amino-5-oxopentanoate + tRNA(Glu) + NADP+ (R04109, EC 1.2.1.70). Catalysed by glutamyl-tRNA reductase: hemA (SERP1236).
Step 2: (S)-4-Amino-5-oxopentanoate <=> 5-Aminolevulinate. 5-Aminolevulinate <=> (S)-4-Amino-5-oxopentanoate (R02272, EC 5.4.3.8). Catalysed by glutamate-1-semialdehyde 2,1-aminomutase: hemL-1 (SERP1231), hemL-2 (SERP1401).
Step 3: 5-Aminolevulinate <=> Porphobilinogen. 2 5-Aminolevulinate <=> Porphobilinogen + 2 H2O (R00036, EC 4.2.1.24). Catalysed by porphobilinogen synthase: hemB (SERP1232).
Step 4: Porphobilinogen <=> Hydroxymethylbilane. 4 Porphobilinogen + H2O <=> Hydroxymethylbilane + 4 Ammonia (R00084, EC 2.5.1.61). Catalysed by hydroxymethylbilane synthase: hemC (SERP1234).
Step 5: Hydroxymethylbilane <=> Uroporphyrinogen III. Hydroxymethylbilane <=> Uroporphyrinogen III + H2O (R03165, EC 4.2.1.75). Catalysed by uroporphyrinogen-III synthase: hemD (SERP1233).
Step 6: Uroporphyrinogen III <=> Coproporphyrinogen III. Uroporphyrinogen III <=> Coproporphyrinogen III + 4 CO2 (R03197, EC 4.1.1.37). Catalysed by uroporphyrinogen decarboxylase: hemE (SERP1368).
Step 7: Coproporphyrinogen III <=> Coproporphyrin III. Coproporphyrinogen III + 3 Oxygen <=> Coproporphyrin III + 3 Hydrogen peroxide (R04178, EC 1.3.3.15). Catalysed by protoporphyrinogen/coproporphyrinogen III oxidase: hemG (SERP1366).
Step 8: Coproporphyrin III <=> Fe-coproporphyrin III. Fe-coproporphyrin III + 2 H+ <=> Coproporphyrin III + Fe2+ (R11329, EC 4.99.1.9). Catalysed by protoporphyrin/coproporphyrin ferrochelatase: hemH (SERP1367).
Step 9: Fe-coproporphyrin III <=> Heme. Fe-coproporphyrin III + 2 Hydrogen peroxide <=> Heme + 2 CO2 + 4 H2O (R11522, EC 1.3.98.5). Catalysed by hydrogen peroxide-dependent heme synthase: SERP0235.

[Reaction sequence 13]
Step 1: ADP <=> dADP. dADP + Thioredoxin disulfide + H2O <=> Thioredoxin + ADP (R02017, EC 1.17.4.1). Catalysed by ribonucleoside-diphosphate reductase alpha chain: nrdE (SERP0397), SERP1513; ribonucleoside-diphosphate reductase beta chain: nrdF-1 (SERP0398), nrdF-2 (SERP1510).
Step 2: dADP <=> dATP. ATP + dADP <=> ADP + dATP (R01137, EC 2.7.4.6). Catalysed by nucleoside-diphosphate kinase: SERP1037.
Step 3: New starting compound: GDP <=> dGDP. dGDP + Thioredoxin disulfide + H2O <=> GDP + Thioredoxin (R02019, EC 1.17.4.1). Catalysed by ribonucleoside-diphosphate reductase alpha chain: nrdE, SERP1513; ribonucleoside-diphosphate reductase beta chain: nrdF-1, nrdF-2.
Step 4: dGDP <=> dGTP. ATP + dGDP <=> ADP + dGTP (R01857, EC 2.7.4.6). Catalysed by nucleoside-diphosphate kinase: SERP1037.
Step 5: New starting compound: CDP <=> dCDP. dCDP + Thioredoxin disulfide + H2O <=> Thioredoxin + CDP (R02024, EC 1.17.4.1). Catalysed by ribonucleoside-diphosphate reductase alpha chain: nrdE, SERP1513; ribonucleoside-diphosphate reductase beta chain: nrdF-1, nrdF-2.
Step 6: dCDP <=> dCTP. ATP + dCDP <=> ADP + dCTP (R02326, EC 2.7.4.6). Catalysed by nucleoside-diphosphate kinase: SERP1037.
Step 7: New starting compound: UDP <=> dUDP. dUDP + Thioredoxin disulfide + H2O <=> Thioredoxin + UDP (R02018, EC 1.17.4.1). Catalysed by ribonucleoside-diphosphate reductase alpha chain: nrdE, SERP1513; ribonucleoside-diphosphate reductase beta chain: nrdF-1, nrdF-2.
Step 8: dUDP <=> dUTP. ATP + dUDP <=> ADP + dUTP (R02331, EC 2.7.4.6). Catalysed by nucleoside-diphosphate kinase: SERP1037.

[Reaction sequence 14]
Step 1: GTP <=> Formamidopyrimidine nucleoside triphosphate. Reaction R00428 (SERP0212), as in step 1 of reaction sequence 3.
Step 2: Formamidopyrimidine nucleoside triphosphate <=> 2,5-Diaminopyrimidine nucleoside triphosphate. Reaction R05046 (SERP0212), as in step 2 of reaction sequence 3.
Step 3: 2,5-Diaminopyrimidine nucleoside triphosphate <=> 2,5-Diamino-6-(5'-triphosphoryl-3',4'-trihydroxy-2'-oxopentyl)-amino-4-oxopyrimidine. Reaction R05048 (SERP0212), as in step 3 of reaction sequence 3.
Step 4: 2,5-Diamino-6-(5'-triphosphoryl-3',4'-trihydroxy-2'-oxopentyl)-amino-4-oxopyrimidine <=> 7,8-Dihydroneopterin 3'-triphosphate. Reaction R04639 (SERP0212), as in step 4 of reaction sequence 3.
Step 5: 7,8-Dihydroneopterin 3'-triphosphate <=> 6-Carboxy-5,6,7,8-tetrahydropterin. 7,8-Dihydroneopterin 3'-triphosphate + H2O <=> 6-Carboxy-5,6,7,8-tetrahydropterin + Acetaldehyde + Triphosphate (R09959, EC 4.1.2.50). Catalysed by 6-pyruvoyltetrahydropterin/6-carboxytetrahydropterin synthase: SERP0372.
Step 6: 6-Carboxy-5,6,7,8-tetrahydropterin <=> 7-Carboxy-7-carbaguanine. 6-Carboxy-5,6,7,8-tetrahydropterin <=> 7-Carboxy-7-carbaguanine + Ammonia (R10002, EC 4.3.99.3). Catalysed by 7-carboxy-7-deazaguanine synthase: SERP0371.
Step 7: 7-Carboxy-7-carbaguanine <=> 7-Cyano-7-carbaguanine. 2 ATP + Ammonia + 7-Carboxy-7-carbaguanine <=> 2 AMP + 2 Diphosphate + 7-Cyano-7-carbaguanine (R09978, EC 6.3.4.20). Catalysed by 7-cyano-7-deazaguanine synthase: SERP0373.
Step 8: 7-Cyano-7-carbaguanine <=> 7-Aminomethyl-7-carbaguanine. 7-Aminomethyl-7-carbaguanine + 2 NADP+ <=> 7-Cyano-7-carbaguanine + 2 NADPH + 2 H+ (R07605, EC 1.7.1.13). Catalysed by 7-cyano-7-deazaguanine reductase: SERP0394.

[Reaction sequence 15]
Step 1: Phosphoenolpyruvate + D-Erythrose 4-phosphate <=> 2-Dehydro-3-deoxy-D-arabino-heptonate 7-phosphate. Phosphoenolpyruvate + D-Erythrose 4-phosphate + H2O <=> 2-Dehydro-3-deoxy-D-arabino-heptonate 7-phosphate + Orthophosphate (R01826, EC 2.5.1.54). Catalysed by 3-deoxy-7-phosphoheptulonate synthase / chorismate mutase: SERP1297.
Step 2: 2-Dehydro-3-deoxy-D-arabino-heptonate 7-phosphate <=> 3-Dehydroquinate. 2-Dehydro-3-deoxy-D-arabino-heptonate 7-phosphate <=> 3-Dehydroquinate + Orthophosphate (R03083, EC 4.2.3.4). Catalysed by 3-dehydroquinate synthase: aroB (SERP1035).
Step 3: 3-Dehydroquinate <=> 3-Dehydroshikimate. 3-Dehydroquinate <=> 3-Dehydroshikimate + H2O (R03084, EC 4.2.1.10). Catalysed by 3-dehydroquinate dehydratase I: aroD (SERP0481).
Step 4: 3-Dehydroshikimate <=> Shikimate. Shikimate + NADP+ <=> 3-Dehydroshikimate + NADPH + H+ (R02413, EC 1.1.1.25). Catalysed by shikimate dehydrogenase: aroE (SERP1163).
Step 5: Shikimate <=> Shikimate 3-phosphate. ATP + Shikimate <=> ADP + Shikimate 3-phosphate (R02412, EC 2.7.1.71). Catalysed by shikimate kinase: aroK (SERP1103).
Step 6: Shikimate 3-phosphate <=> 5-O-(1-Carboxyvinyl)-3-phosphoshikimate. Phosphoenolpyruvate + Shikimate 3-phosphate <=> Orthophosphate + 5-O-(1-Carboxyvinyl)-3-phosphoshikimate (R03460, EC 2.5.1.19). Catalysed by 3-phosphoshikimate 1-carboxyvinyltransferase: aroA (SERP1034).
Step 7: 5-O-(1-Carboxyvinyl)-3-phosphoshikimate <=> Chorismate. 5-O-(1-Carboxyvinyl)-3-phosphoshikimate <=> Chorismate + Orthophosphate (R01714, EC 4.2.3.5). Catalysed by chorismate synthase: aroC (SERP1036).

[Reaction sequence 16]
Step 1: D-Fructose 6-phosphate <=> D-Glucosamine 6-phosphate. L-Glutamine + D-Fructose 6-phosphate <=> L-Glutamate + D-Glucosamine 6-phosphate (R00768, EC 2.6.1.16). Catalysed by glutamine---fructose-6-phosphate transaminase (isomerizing): glmS (SERP1760).
Step 2: D-Glucosamine 6-phosphate <=> alpha-D-Glucosamine 1-phosphate. alpha-D-Glucosamine 1-phosphate <=> D-Glucosamine 6-phosphate (R02060, EC 5.4.2.10). Catalysed by phosphoglucosamine mutase: glmM (SERP1762).
Step 3: alpha-D-Glucosamine 1-phosphate <=> N-Acetyl-alpha-D-glucosamine 1-phosphate. Acetyl-CoA + alpha-D-Glucosamine 1-phosphate <=> CoA + N-Acetyl-alpha-D-glucosamine 1-phosphate (R05332, EC 2.3.1.157). Catalysed by bifunctional UDP-N-acetylglucosamine pyrophosphorylase / glucosamine-1-phosphate N-acetyltransferase: glmU (SERP0137).
Step 4: N-Acetyl-alpha-D-glucosamine 1-phosphate <=> UDP-N-acetyl-alpha-D-glucosamine. UTP + N-Acetyl-alpha-D-glucosamine 1-phosphate <=> Diphosphate + UDP-N-acetyl-alpha-D-glucosamine (R00416, EC 2.7.7.23). Catalysed by bifunctional UDP-N-acetylglucosamine pyrophosphorylase / glucosamine-1-phosphate N-acetyltransferase: glmU.
Step 5: UDP-N-acetyl-alpha-D-glucosamine <=> UDP-N-acetyl-3-(1-carboxyvinyl)-D-glucosamine. Phosphoenolpyruvate + UDP-N-acetyl-alpha-D-glucosamine <=> UDP-N-acetyl-3-(1-carboxyvinyl)-D-glucosamine + Orthophosphate (R00660, EC 2.5.1.7). Catalysed by UDP-N-acetylglucosamine 1-carboxyvinyltransferase: murAA (SERP1706), murAB (SERP1731).
Step 6: UDP-N-acetyl-3-(1-carboxyvinyl)-D-glucosamine <=> UDP-N-acetylmuramate. UDP-N-acetylmuramate + NAD+ <=> UDP-N-acetyl-3-(1-carboxyvinyl)-D-glucosamine + NADH + H+ (R03191, EC 1.3.1.98). Catalysed by UDP-N-acetylmuramate dehydrogenase: murB (SERP0405). Alternatively: UDP-N-acetylmuramate + NADP+ <=> UDP-N-acetyl-3-(1-carboxyvinyl)-D-glucosamine + NADPH + H+ (R03192, EC 1.3.1.98). Catalysed by UDP-N-acetylmuramate dehydrogenase: murB.

[Reaction sequence 17]
Step 1: Chorismate <=> Anthranilate. Chorismate + Ammonia <=> Anthranilate + Pyruvate + H2O (R00985, EC 4.1.3.27). Catalysed by anthranilate synthase component I: trpE (SERP0937); anthranilate synthase component II: trpG (SERP0938). Alternatively: Chorismate + L-Glutamine <=> Anthranilate + Pyruvate + L-Glutamate (R00986, EC 4.1.3.27). Catalysed by anthranilate synthase component I: trpE; anthranilate synthase component II: trpG.
Step 2: Anthranilate <=> N-(5-Phospho-D-ribosyl)anthranilate. N-(5-Phospho-D-ribosyl)anthranilate + Diphosphate <=> Anthranilate + 5-Phospho-alpha-D-ribose 1-diphosphate (R01073, EC 2.4.2.18). Catalysed by anthranilate phosphoribosyltransferase: trpD (SERP0939).
Step 3: N-(5-Phospho-D-ribosyl)anthranilate <=> 1-(2-Carboxyphenylamino)-1-deoxy-D-ribulose 5-phosphate (R03509, EC 5.3.1.24). Catalysed by phosphoribosylanthranilate isomerase: trpF (SERP0941).
Step 4: 1-(2-Carboxyphenylamino)-1-deoxy-D-ribulose 5-phosphate <=> Indoleglycerol phosphate. 1-(2-Carboxyphenylamino)-1-deoxy-D-ribulose 5-phosphate <=> Indoleglycerol phosphate + CO2 + H2O (R03508, EC 4.1.1.48). Catalysed by indole-3-glycerol phosphate synthase: trpC (SERP0940).
Step 5: Indoleglycerol phosphate <=> L-Tryptophan. L-Serine + Indoleglycerol phosphate <=> L-Tryptophan + D-Glyceraldehyde 3-phosphate + H2O (R02722, EC 4.2.1.20). Catalysed by tryptophan synthase alpha chain: trpA (SERP0943); tryptophan synthase beta chain: trpB (SERP0942).

[Reaction sequence 18]
Step 1: L-Glutamate <=> N-Acetyl-L-glutamate. Acetyl-CoA + L-Glutamate <=> CoA + N-Acetyl-L-glutamate (R00259, EC 2.3.1.1). Catalysed by glutamate N-acetyltransferase / amino-acid N-acetyltransferase: argJ (SERP1091).
Step 2: N-Acetyl-L-glutamate <=> N-Acetyl-L-glutamate 5-phosphate. ATP + N-Acetyl-L-glutamate <=> ADP + N-Acetyl-L-glutamate 5-phosphate (R02649, EC 2.7.2.8). Catalysed by acetylglutamate kinase: argB (SERP1090).
Step 3: N-Acetyl-L-glutamate 5-phosphate <=> N-Acetyl-L-glutamate 5-semialdehyde. N-Acetyl-L-glutamate 5-semialdehyde + Orthophosphate + NADP+ <=> N-Acetyl-L-glutamate 5-phosphate + NADPH + H+ (R03443, EC 1.2.1.38). Catalysed by N-acetyl-gamma-glutamyl-phosphate reductase: argC (SERP1092).
Step 4: N-Acetyl-L-glutamate 5-semialdehyde <=> N-Acetylornithine. N-Acetylornithine + 2-Oxoglutarate <=> N-Acetyl-L-glutamate 5-semialdehyde + L-Glutamate (R02283, EC 2.6.1.11). Catalysed by acetylornithine/N-succinyldiaminopimelate aminotransferase: argD (SERP1089).
Step 5: N-Acetylornithine <=> L-Ornithine. N-Acetylornithine + L-Glutamate <=> L-Ornithine + N-Acetyl-L-glutamate (R02282, EC 2.3.1.35). Catalysed by glutamate N-acetyltransferase / amino-acid N-acetyltransferase: argJ.

[Reaction sequence 19]
Step 1: IMP <=> Xanthosine 5'-phosphate. IMP + NAD+ + H2O <=> Xanthosine 5'-phosphate + NADH + H+ (R01130, EC 1.1.1.205). Catalysed by IMP dehydrogenase: guaB (SERP0069).
Step 2: Xanthosine 5'-phosphate <=> GMP. ATP + Xanthosine 5'-phosphate + Ammonia <=> AMP + Diphosphate + GMP (R01230, EC 6.3.5.2). Catalysed by GMP synthase (glutamine-hydrolysing): guaA (SERP0070). Alternatively: ATP + Xanthosine 5'-phosphate + L-Glutamine + H2O <=> AMP + Diphosphate + GMP + L-Glutamate (R01231, EC 6.3.5.2). Catalysed by GMP synthase (glutamine-hydrolysing): guaA.
Step 3: GMP <=> GDP. ATP + GMP <=> ADP + GDP (R00332, EC 2.7.4.8). Catalysed by guanylate kinase: gmk (SERP0776).
Step 4: GDP <=> GTP. ATP + GDP <=> ADP + GTP (R00330, EC 2.7.4.6). Catalysed by nucleoside-diphosphate kinase: SERP1037.

[Reaction sequence 20]
Step 1: UMP <=> UDP. ATP + UMP <=> ADP + UDP (R00158, EC 2.7.4.22). Catalysed by uridylate kinase: pyrH (SERP0825).
Step 2: UDP <=> UTP. ATP + UDP <=> ADP + UTP (R00156, EC 2.7.4.6). Catalysed by nucleoside-diphosphate kinase: SERP1037.
Step 3: UTP <=> CTP. ATP + UTP + Ammonia <=> ADP + Orthophosphate + CTP (R00571, EC 6.3.4.2). Catalysed by CTP synthase: pyrG (SERP1734). Alternatively: ATP + UTP + L-Glutamine + H2O <=> ADP + Orthophosphate + CTP + L-Glutamate (R00573, EC 6.3.4.2). Catalysed by CTP synthase: pyrG.
Step 4: CTP <=> CDP. ATP + CDP <=> ADP + CTP (R00570, EC 2.7.4.6). Catalysed by nucleoside-diphosphate kinase: SERP1037.

[Reaction sequence 21]
Step 1: L-Valine <=> 3-Methyl-2-oxobutanoic acid. Reaction R01214 (ilvE), as in step 5 of reaction sequence 5.
Step 2: 3-Methyl-2-oxobutanoic acid <=> 2-Dehydropantoate. 5,10-Methylenetetrahydrofolate + 3-Methyl-2-oxobutanoic acid + H2O <=> Tetrahydrofolate + 2-Dehydropantoate (R01226, EC 2.1.2.11). Catalysed by 3-methyl-2-oxobutanoate hydroxymethyltransferase: panB (SERP2152).
Step 3: 2-Dehydropantoate <=> (R)-Pantoate. (R)-Pantoate + NADP+ <=> 2-Dehydropantoate + NADPH + H+ (R02472, EC 1.1.1.169). Catalysed by 2-dehydropantoate 2-reductase: SERP2022, SERP2153.
Step 4: New starting compound: L-Aspartate <=> beta-Alanine. L-Aspartate <=> beta-Alanine + CO2 (R00489, EC 4.1.1.11). Catalysed by aspartate 1-decarboxylase: panD (SERP2150).
Step 5: (R)-Pantoate + beta-Alanine <=> Pantothenate. ATP + (R)-Pantoate + beta-Alanine <=> AMP + Diphosphate + Pantothenate (R02473, EC 6.3.2.1). Catalysed by pantoate--beta-alanine ligase: panC (SERP2151).

[Reaction sequence 22]
Step 1: Pantothenate <=> D-4'-Phosphopantothenate. ATP + Pantothenate <=> ADP + D-4'-Phosphopantothenate (R03018, EC 2.7.1.33). Catalysed by type II pantothenate kinase: SERP1737.
Step 2: D-4'-Phosphopantothenate <=> (R)-4'-Phosphopantothenoyl-L-cysteine. CTP + D-4'-Phosphopantothenate + L-Cysteine <=> CMP + Diphosphate + (R)-4'-Phosphopantothenoyl-L-cysteine (R04231, EC 6.3.2.5). Catalysed by phosphopantothenoylcysteine decarboxylase / phosphopantothenate---cysteine ligase: coaBC (SERP0778).
Step 3: (R)-4'-Phosphopantothenoyl-L-cysteine <=> Pantetheine 4'-phosphate. (R)-4'-Phosphopantothenoyl-L-cysteine <=> Pantetheine 4'-phosphate + CO2 (R03269, EC 4.1.1.36). Catalysed by phosphopantothenoylcysteine decarboxylase / phosphopantothenate---cysteine ligase: coaBC.
Step 4: Pantetheine 4'-phosphate <=> Dephospho-CoA. ATP + Pantetheine 4'-phosphate <=> Diphosphate + Dephospho-CoA (R03035, EC 2.7.7.3). Catalysed by pantetheine-phosphate adenylyltransferase: coaD (SERP0715).
Step 5: Dephospho-CoA <=> CoA. ATP + Dephospho-CoA <=> ADP + CoA (R00130, EC 2.7.1.24). Catalysed by dephospho-CoA kinase: coaE (SERP1252).

[Reaction sequence 23]
Step 1: Pimeloyl-[acyl-carrier protein] <=> 8-Amino-7-oxononanoate. Pimeloyl-[acyl-carrier protein] + L-Alanine <=> 8-Amino-7-oxononanoate + Acyl-carrier protein + CO2 (R10124, EC 2.3.1.47). Catalysed by 8-amino-7-oxononanoate synthase: SERP2394.
Step 2: New starting compound: Pimeloyl-CoA <=> 8-Amino-7-oxononanoate. Pimeloyl-CoA + L-Alanine <=> 8-Amino-7-oxononanoate + CoA + CO2 (R03210, EC 2.3.1.47). Catalysed by 8-amino-7-oxononanoate synthase: SERP2394.
Step 3: 8-Amino-7-oxononanoate <=> 7,8-Diaminononanoate. S-Adenosyl-L-methionine + 8-Amino-7-oxononanoate <=> S-Adenosyl-4-methylthio-2-oxobutanoate + 7,8-Diaminononanoate (R03231, EC 2.6.1.62). Catalysed by adenosylmethionine---8-amino-7-oxononanoate aminotransferase: bioA (SERP2395).
Step 4: 7,8-Diaminononanoate <=> Dethiobiotin. ATP + 7,8-Diaminononanoate + CO2 <=> ADP + Orthophosphate + Dethiobiotin (R03182, EC 6.3.3.3). Catalysed by dethiobiotin synthetase: bioD (SERP2396).
Step 5: Dethiobiotin <=> Biotin. Dethiobiotin + Sulfur donor + 2 S-Adenosyl-L-methionine + 2 e- + 2 H+ <=> Biotin + 2 L-Methionine + 2 5'-Deoxyadenosine (R01078, EC 2.8.1.6). Catalysed by biotin synthase: bioB (SERP2347).

[Reaction sequence 24]
Step 1: GTP <=> (8S)-3',8-Cyclo-7,8-dihydroguanosine 5'-triphosphate. GTP + S-Adenosyl-L-methionine + Reduced acceptor <=> (8S)-3',8-Cyclo-7,8-dihydroguanosine 5'-triphosphate + 5'-Deoxyadenosine + L-Methionine + Acceptor (R09394, EC 4.1.99.22). Catalysed by GTP 3',8-cyclase: moaA (SERP1850).
Step 2: (8S)-3',8-Cyclo-7,8-dihydroguanosine 5'-triphosphate <=> Precursor Z. (8S)-3',8-Cyclo-7,8-dihydroguanosine 5'-triphosphate + H2O <=> Precursor Z + Diphosphate (R11372, EC 4.6.1.17). Catalysed by cyclic pyranopterin monophosphate synthase: moaC (SERP1856).
Step 3: Precursor Z <=> Molybdopterin. Precursor Z + 2 Thiocarboxy-[sulfur-carrier protein] <=> Molybdopterin + 2 Sulfur-carrier protein (R09395, EC 2.8.1.12). Catalysed by molybdopterin synthase catalytic subunit: moaE (SERP1853).
Step 4: Molybdopterin <=> Adenylated molybdopterin. ATP + Molybdopterin <=> Diphosphate + Adenylated molybdopterin (R09726, EC 2.7.7.75). Catalysed by molybdopterin adenylyltransferase: moaB (SERP1857).
Step 5: Adenylated molybdopterin <=> Molybdoenzyme molybdenum cofactor. Adenylated molybdopterin + Molybdate <=> Molybdoenzyme molybdenum cofactor + AMP + H2O (R09735, EC 2.10.1.1). Catalysed by molybdopterin molybdotransferase: SERP1855.

[Reaction sequence 25]
Step 1: IMP <=> N6-(1,2-Dicarboxyethyl)-AMP. GTP + IMP + L-Aspartate <=> GDP + Orthophosphate + N6-(1,2-Dicarboxyethyl)-AMP (R01135, EC 6.3.4.4). Catalysed by adenylosuccinate synthase: purA (SERP2536).
Step 2: N6-(1,2-Dicarboxyethyl)-AMP <=> AMP. N6-(1,2-Dicarboxyethyl)-AMP <=> Fumarate + AMP (R01083, EC 4.3.2.2). Catalysed by adenylosuccinate lyase: purB.
Step 3: AMP <=> ADP. ATP + AMP <=> 2 ADP (R00127, EC 2.7.4.3). Catalysed by adenylate kinase: adk (SERP1810).
Step 4: ADP <=> ATP. ATP + NDP <=> ADP + Nucleoside triphosphate (R00331, EC 2.7.4.6). Catalysed by nucleoside-diphosphate kinase: SERP1037.

[Reaction sequence 26]
Step 1: Tetrahydrofolate <=> 5,10-Methylenetetrahydrofolate. 5,10-Methylenetetrahydrofolate + Glycine + H2O <=> Tetrahydrofolate + L-Serine (R00945, EC 2.1.2.1). Catalysed by glycine hydroxymethyltransferase: glyA (SERP1719).
Step 2: 5,10-Methylenetetrahydrofolate <=> 5,10-Methenyltetrahydrofolate. 5,10-Methylenetetrahydrofolate + NADP+ <=> 5,10-Methenyltetrahydrofolate + NADPH (R01220, EC 1.5.1.5). Catalysed by methylenetetrahydrofolate dehydrogenase (NADP+) / methenyltetrahydrofolate cyclohydrolase: folD (SERP0648).
Step 3: 5,10-Methenyltetrahydrofolate <=> 10-Formyltetrahydrofolate. 5,10-Methenyltetrahydrofolate + H2O <=> 10-Formyltetrahydrofolate + H+ (R01655, EC 3.5.4.9). Catalysed by methylenetetrahydrofolate dehydrogenase (NADP+) / methenyltetrahydrofolate cyclohydrolase: folD.
Step 4: 10-Formyltetrahydrofolate <=> Tetrahydrofolate. Tetrahydrofolate + Formate + ATP <=> ADP + Orthophosphate + 10-Formyltetrahydrofolate (R00943, EC 6.3.4.3). Catalysed by formate--tetrahydrofolate ligase: fhs (SERP1295).

[Reaction sequence 27]
Step 1: D-Ribulose 5-phosphate + Formaldehyde <=> D-arabino-Hex-3-ulose 6-phosphate (R05338, EC 4.1.2.43). Catalysed by 3-hexulose-6-phosphate synthase: SERP0216.
Step 2: D-arabino-Hex-3-ulose 6-phosphate <=> D-Fructose 6-phosphate (R05339, EC 5.3.1.27). Catalysed by 6-phospho-3-hexuloisomerase: SERP0217.
Step 3: D-Fructose 6-phosphate <=> D-Fructose 1,6-bisphosphate. Reaction R00756 (pfkA), as in step 3 of reaction sequence 7.
Step 4: D-Fructose 1,6-bisphosphate <=> D-Glyceraldehyde 3-phosphate. Reaction R01068 (fdaB, fbaA), as in step 4 of reaction sequence 7.

[Reaction sequence 28]
Step 1: Sulfate <=> Adenylyl sulfate. ATP + Sulfate <=> Diphosphate + Adenylyl sulfate (R00529, EC 2.7.7.4). Catalysed by sulfate adenylyltransferase: sat (SERP2186).
Step 2: Adenylyl sulfate <=> 3'-Phosphoadenylyl sulfate. ATP + Adenylyl sulfate <=> ADP + 3'-Phosphoadenylyl sulfate (R00509, EC 2.7.1.25). Catalysed by adenylylsulfate kinase: cysC (SERP2185).
Step 3: 3'-Phosphoadenylyl sulfate <=> Sulfite. Thioredoxin + 3'-Phosphoadenylyl sulfate <=> Thioredoxin disulfide + Sulfite + Adenosine 3',5'-bisphosphate (R02021, EC 1.8.4.8). Catalysed by phosphoadenosine phosphosulfate reductase: cysH (SERP2192).
Step 4: Sulfite <=> Hydrogen sulfide. Hydrogen sulfide + 3 NADP+ + 3 H2O <=> Sulfite + 3 NADPH + 3 H+ (R00858, EC 1.8.1.2). Catalysed by sulfite reductase (NADPH) flavoprotein alpha-component: cysJ (SERP2191); sulfite reductase (NADPH) hemoprotein beta-component: cysI (SERP2190).

[Reaction sequence 29]
Step 1: Glycine + Lipoylprotein <=> [Protein]-S8-aminomethyldihydrolipoyllysine + CO2 (R03425, EC 1.4.4.2). Catalysed by glycine cleavage system P protein (glycine dehydrogenase) subunit 1: SERP1101; glycine cleavage system P protein (glycine dehydrogenase) subunit 2: SERP1100.
Step 2: [Protein]-S8-aminomethyldihydrolipoyllysine + Tetrahydrofolate <=> Dihydrolipoylprotein + 5,10-Methylenetetrahydrofolate + Ammonia (R04125, EC 2.1.2.10). Catalysed by glycine cleavage system T protein (aminomethyltransferase): gcvT (SERP1102).
Step 3: Dihydrolipoylprotein <=> Lipoylprotein. Dihydrolipoylprotein + NAD+ <=> Lipoylprotein + NADH + H+ (R03815, EC 1.8.1.4). Catalysed by dihydrolipoyl dehydrogenase: pdhD, lpdA, SERP2327.
Step 4: From the substrate of step 2: Glycine + Tetrahydrofolate <=> Ammonia + 5,10-Methylenetetrahydrofolate. Glycine + Tetrahydrofolate + NAD+ <=> 5,10-Methylenetetrahydrofolate + Ammonia + CO2 + NADH + H+ (R01221, EC 1.4.1.27). Catalysed by glycine cleavage system P protein (glycine dehydrogenase) subunit 1: SERP1101; glycine cleavage system P protein (glycine dehydrogenase) subunit 2: SERP1100; dihydrolipoyl dehydrogenase: pdhD, lpdA, SERP2327; glycine cleavage system T protein (aminomethyltransferase): gcvT; glycine cleavage system H protein: gcvH (SERP0485).

[Reaction sequence 30]
Step 1: 3-Methyl-2-oxobutanoic acid + Acetyl-CoA <=> alpha-Isopropylmalate. alpha-Isopropylmalate + CoA <=> Acetyl-CoA + 3-Methyl-2-oxobutanoic acid + H2O (R01213, EC 2.3.3.13). Catalysed by 2-isopropylmalate synthase: leuA (SERP1669).
Step 2: alpha-Isopropylmalate => (2R,3S)-3-Isopropylmalate. alpha-Isopropylmalate <=> 2-Isopropylmaleate + H2O (R03968, EC 4.2.1.33). Catalysed by 3-isopropylmalate/(R)-2-methylmalate dehydratase large subunit: leuC (SERP1671); 3-isopropylmalate/(R)-2-methylmalate dehydratase small subunit: leuD (SERP1672). Then: (2R,3S)-3-Isopropylmalate <=> 2-Isopropylmaleate + H2O (R04001, EC 4.2.1.33). Catalysed by 3-isopropylmalate/(R)-2-methylmalate dehydratase large subunit: leuC; 3-isopropylmalate/(R)-2-methylmalate dehydratase small subunit: leuD.
Step 3: (2R,3S)-3-Isopropylmalate <=> 4-Methyl-2-oxopentanoate. (2R,3S)-3-Isopropylmalate + NAD+ <=> (2S)-2-Isopropyl-3-oxosuccinate + NADH + H+ (R04426, EC 1.1.1.85). Catalysed by 3-isopropylmalate dehydrogenase: leuB (SERP1670). Then: 4-Methyl-2-oxopentanoate + CO2 <=> (2S)-2-Isopropyl-3-oxosuccinate (R01652). Non-enzymatic.

[Reaction sequence 31 (genes listed for only part of it)]
Step 1: Acetyl-CoA <=> Malonyl-CoA. ATP + Acetyl-CoA + HCO3- <=> ADP + Orthophosphate + Malonyl-CoA (R00742, EC 6.4.1.2). Catalysed by acetyl-CoA carboxylase, biotin carboxylase subunit: accC (SERP1087), SERP1169; acetyl-CoA carboxylase carboxyl transferase subunit alpha: accA (SERP1263); acetyl-CoA carboxylase carboxyl transferase subunit beta: accD (SERP1264); acetyl-CoA carboxylase biotin carboxyl carrier protein: accB (SERP1088), SERP1170.
Step 2: Malonyl-CoA <=> Malonyl-[acyl-carrier protein]. Malonyl-CoA + Acyl-carrier protein <=> CoA + Malonyl-[acyl-carrier protein] (R01626, EC 2.3.1.39). Catalysed by [acyl-carrier-protein] S-malonyltransferase: fabD (SERP0796).
Step 3: From the substrate of step 1: Acetyl-CoA <=> Acetyl-[acyl-carrier protein]. Reaction R01624. No gene is listed for this step.
Step 4: Acetyl-[acyl-carrier protein] + Malonyl-[acyl-carrier protein] <=> Acetoacetyl-[acp]. Reaction R04355 (fabF), as in step 1 of reaction sequence 1.
- Alternative to steps 3-4: Acetyl-CoA + Malonyl-[acyl-carrier protein] <=> Acetoacetyl-[acp]. Acetyl-CoA + Malonyl-[acyl-carrier protein] <=> Acetoacetyl-[acp] + CoA + CO2 (R10707, EC 2.3.1.180). Catalysed by 3-oxoacyl-[acyl-carrier-protein] synthase III: fabH (SERP0567).

The pathway described above: Metabolic pathways - Staphylococcus epidermidis RP62A (MRSE)
KEGG pathway ser01100
